Pyruvate metabolism in Bacteroides fragilis CL03T00C08
Subsystem of AGORA2 Bacteroides fragilis CL03T00C08, a genome-scale metabolic model of Bacteroides fragilis CL03T00C08, version 2.01. It holds 21 reactions and 30 genes.

1. aldehyde dehydrogenase (aminoacetaldehyde, nad[c]), EC 1.2.1.3
   Aminoacetaldehyde + H2O + NAD+ ⇌ Glycine + 2 H+ + NADH  (cytosol)
   Genes: WP_032497312.1

2. (R)-Acetoin racemase
   (R)-Acetoin ⇌ (S)-Acetoin  (cytosol)
   Genes: HMPREF1066_RS02935 or WP_005791028.1

3. alcohol dehydrogenase (glycerol), EC 1.1.1.1
   D-Glyceraldehyde + H+ + NADH ⇌ Glycerol + NAD+  (cytosol)
   Genes: WP_005788268.1

4. D-Lactate dehydrogenase irreversible, EC 1.1.2.4, 1.1.2.5
   2 Ferricytochrome c + D-lactate → 2 Ferrocytochrome C + 2 H+ + Pyruvate  (cytosol)
   Genes: HMPREF1066_RS14105

5. 2-Hydroxyethylenedicarboxylate carboxy-lyase (pyruvate-forming)
   CO2 + Pyruvate ⇌ enol-Oxaloacetate + H+  (cytosol)
   Genes: WP_032532370.1

6. 2-Hydroxyethylenedicarboxylate hydro-lyase
   enol-Oxaloacetate ⇌ Acetylenedicarboxylate + H2O  (cytosol)
   Genes: WP_005787971.1

7. acetylenedicarboxylate carboxy-lyase (pyruvate-forming)
   Acetylenedicarboxylate + H2O + H+ ⇌ CO2 + Pyruvate  (cytosol)
   Genes: WP_005787971.1

8. D-Lactate Dehydrogenase, EC 1.1.1.28
   D-lactate + NAD+ ⇌ H+ + NADH + Pyruvate  (cytosol)
   Genes: HMPREF1066_RS14105 or HMPREF1066_RS14105

9. pyruvate formate lyase, EC 2.3.1.54
   CoA + Pyruvate → Acetyl-CoA + Formate  (cytosol)
   Genes: (HMPREF1066_RS14430 or WP_005791261.1 or HMPREF1066_RS02320) or (HMPREF1066_RS14435 or HMPREF1066_RS02315)

10. Acetyl-CoA:carbon-dioxide ligase (ADP-forming), EC 6.4.1.2
   Acetyl-CoA + Carboxybiotin-carboxyl-carrier protein → Holocarboxylase (biotin covalent bound to Lys residue of apoC) + Malonyl-CoA  (cytosol)
   Genes: (HMPREF1066_RS04770 or HMPREF1066_RS13475) and (HMPREF1066_RS04770 or HMPREF1066_RS13475)

11. Pyruvate-flavodoxin oxidoreductase (EC 1.2.7.-), EC 1.2.7.1
   Acetyl-CoA + CO2 + Reduced ferredoxin ⇌ CoA + Oxidized ferredoxin + H+ + Pyruvate  (cytosol)
   Genes: WP_005789619.1 or HMPREF1066_RS06065

12. pyruvate oxidase, EC 1.2.2.2
   H2O + Pyruvate + Ubiquinone-8 → Acetate + CO2 + Ubiquinol-8  (cytosol)
   Genes: HMPREF1066_RS05820

13. acetate kinase, EC 2.7.2.1
   Acetate + ATP ⇌ Acetyl phosphate + ADP  (cytosol)
   Genes: WP_005784326.1 or HMPREF1066_RS18910

14. phosphotransacetylase, EC 2.3.1.8
   Acetyl-CoA + phosphate ⇌ Acetyl phosphate + CoA  (cytosol)
   Genes: WP_005784325.1 or HMPREF1066_RS18915

15. S lactate acetaldehyde lyase formate forming
   L-lactate → Acetaldehyde + Formate  (cytosol)
   Genes: HMPREF1066_RS20340

16. Lactaldehyde reductase (glycolaldehyde)
   glycolaldehyde + H+ + NADH ⇌ 1,2-Ethanediol + NAD+  (cytosol)
   Genes: WP_005783906.1 or HMPREF1066_RS19860

17. D-lactate dehydrogenase, EC 1.1.2.4
   D-lactate + Ubiquinone-8 → Pyruvate + Ubiquinol-8  (cytosol)
   Genes: HMPREF1066_RS14105

18. Malic Enzyme (NADP), EC 1.1.1.40
   L-malate + NADP+ → CO2 + NADPH + Pyruvate  (cytosol)
   Genes: HMPREF1066_RS04445

19. Methylglyoxal Synthase, EC 4.2.3.3
   Dihydroxyacetone phosphate → methylglyoxal + phosphate  (cytosol)
   Genes: WP_005790931.1 or HMPREF1066_RS03160

20. Lactoylglutathione Lyase, EC 4.4.1.5
   Reduced glutathione + methylglyoxal → (R)-S-lactoylglutathionate(1-)  (cytosol)
   Genes: WP_005786184.1 or HMPREF1066_RS14140

21. phosphoenolpyruvate carboxylase, EC 4.1.1.31
   CO2 + H2O + Phosphoenolpyruvate → H+ + Oxaloacetate + phosphate  (cytosol)
   Genes: HMPREF1066_RS11190